One carbon pool by folate in Kineococcus radiotolerans SRS30216 = ATCC BAA-149
Subsystem of Kineococcus radiotolerans SRS30216 (ModelSEED/ProjectNotebooks), a genome-scale metabolic model of Kineococcus radiotolerans SRS30216 = ATCC BAA-149. It holds 7 reactions and 5 genes.
The model file names no subsystems; reactions are grouped by the subsystem or pathway that their identifiers have in BiGG, VMH, KEGG or MetaCyc, so a group may be only a fragment of its pathway.

- 5-Methyltetrahydrofolate + NADP <=> 5-10-Methylenetetrahydrofolate + NADPH + H+ in the cytosol. 5-methyltetrahydrofolate:NADP+ oxidoreductase (EC 1.5.1.20), encoded by peg_3189 or peg_4658.
- 5-10-Methylenetetrahydrofolate + NADP <=> 5-10-Methenyltetrahydrofolate + NADPH in the cytosol. 5,10-methylenetetrahydrofolate:NADP+ oxidoreductase (EC 1.5.1.5), encoded by peg_3360.
- 5-10-Methenyltetrahydrofolate + H2O <=> H+ + 10-Formyltetrahydrofolate in the cytosol. 5,10-Methenyltetrahydrofolate 5-hydrolase(decyclizing) (EC 3.5.4.9), encoded by peg_3360.
- NAD + 5-Methyltetrahydrofolate <=> 5-10-Methylenetetrahydrofolate + NADH + H+ in the cytosol. 5-methyltetrahydrofolate:NAD+ oxidoreductase (EC 1.5.1.20), encoded by peg_3189 or peg_4658.
- ATP + 5-Formyltetrahydrofolate => Phosphate + ADP + 5-10-Methenyltetrahydrofolate in the cytosol. 5-Formyltetrahydrofolate cyclo-ligase (ADP-forming) (EC 6.3.3.2), encoded by peg_4533.
- Tetrahydrofolate + NADP <=> Dihydrofolate + NADPH + H+ in the cytosol. 5,6,7,8-Tetrahydrofolate:NADP+ oxidoreductase (EC 1.5.1.3), encoded by peg_2506.
- Dihydrofolate + NADP <=> NADPH + H+ + Folate in the cytosol. Dihydrofolate:NADP+ oxidoreductase (EC 1.5.1.3), encoded by peg_2506.

Genes: peg_3189, peg_4658, peg_3360, peg_4533, peg_2506